Transport [c, mm] in Saccharomyces cerevisiae S288C
Subsystem of The Consensus Genome-Scale Metabolic Model of Yeast (cltorrealba/DC_dFBA_Zenteno), a genome-scale metabolic model of Saccharomyces cerevisiae S288C. It holds 15 reactions and 1 gene.

1. H2O transport, cytoplasm-mitochondrial membrane
   H2O [cytoplasm] ⇌ H2O [mitochondrial membrane]
   MetaNetX MNXR98641

2. carbon dioxide transport, cytoplasm-mitochondrial membrane
   CO2 [cytoplasm] ⇌ CO2 [mitochondrial membrane]
   MetaNetX MNXR96810

3. palmitoleoyl-CoA transport, cytoplasm-mitochondrial membrane
   palmitoleoyl-CoA(4-) [cytoplasm] ⇌ palmitoleoyl-CoA(4-) [mitochondrial membrane]

4. oleoyl-CoA transport, cytoplasm-mitochondrial membrane
   oleoyl-CoA [cytoplasm] ⇌ oleoyl-CoA [mitochondrial membrane]
   MetaNetX MNXR128426

5. diglyceride (1-16:0, 2-16:1) transport, mitochondrial membrane-cytoplasm
   diglyceride (1-16:0, 2-16:1) [mitochondrial membrane] ⇌ diglyceride (1-16:0, 2-16:1) [cytoplasm]

6. diglyceride (1-16:1, 2-16:1) transport, mitochondrial membrane-cytoplasm
   diglyceride (1-16:1, 2-16:1) [mitochondrial membrane] ⇌ diglyceride (1-16:1, 2-16:1) [cytoplasm]

7. diglyceride (1-18:0, 2-16:1) transport, mitochondrial membrane-cytoplasm
   diglyceride (1-18:0, 2-16:1) [mitochondrial membrane] ⇌ diglyceride (1-18:0, 2-16:1) [cytoplasm]

8. diglyceride (1-18:1, 2-16:1) transport, mitochondrial membrane-cytoplasm
   diglyceride (1-18:1, 2-16:1) [mitochondrial membrane] ⇌ diglyceride (1-18:1, 2-16:1) [cytoplasm]

9. diglyceride (1-16:0, 2-18:1) transport, mitochondrial membrane-cytoplasm
   diglyceride (1-16:0, 2-18:1) [mitochondrial membrane] ⇌ diglyceride (1-16:0, 2-18:1) [cytoplasm]

10. diglyceride (1-16:1, 2-18:1) transport, mitochondrial membrane-cytoplasm
   diglyceride (1-16:1, 2-18:1) [mitochondrial membrane] ⇌ diglyceride (1-16:1, 2-18:1) [cytoplasm]

11. palmitate transport, mitochondrial membrane-cytoplasm
   palmitate [mitochondrial membrane] ⇌ palmitate [cytoplasm]
   MetaNetX MNXR99101

12. stearate transport, mitochondrial membrane-cytoplasm
   stearate [mitochondrial membrane] ⇌ stearate [cytoplasm]
   MetaNetX MNXR99109

13. coenzyme A transport, mitochondrial membrane-cytoplasm
   CoA [mitochondrial membrane] ⇌ CoA [cytoplasm]
   Genes: LEU5
   MetaNetX MNXR96815

14. phosphatidylglycerol transport
   phosphatidylglycerol backbone [mitochondrial membrane] → phosphatidylglycerol backbone [cytoplasm]
   Note: pseudo-reaction part of the SLIMEr formalism (PR #112); units in mg/gDWh

15. cardiolipin transport
   cardiolipin backbone [mitochondrial membrane] → cardiolipin backbone [cytoplasm]
   Note: pseudo-reaction part of the SLIMEr formalism (PR #112); units in mg/gDWh